AGORA2 Escherichia coli TW14425: Heme synthesis
Organism: Escherichia coli TW14425
9 reactions and 8 genes.

reaction | equation | compartment | EC | gene rule | PMID
Ferrochelatase, Cytosol | Fe2+ + Protoporphyrin -> 2 proton + Protoheme | cytosol | - | TW14425_RS0107925 | -
Heme O synthase | Farnesyl diphosphate + Water + Protoheme -> Heme O + Diphosphate | cytosol | 2.5.1.- | TW14425_RS0108160 | -
glutamate-1-semialdehyde aminotransferase | L-Glutamate 1-semialdehyde <-> 5-Amino-4-oxopentanoate | cytosol | 5.4.3.8 | TW14425_RS0118920 | -
Porphobilinogen Synthase | 2 5-Amino-4-oxopentanoate -> 2 Water + proton + Porphobilinogen | cytosol | 4.2.1.24 | TW14425_RS0125055 | -
Hydroxymethylbilane Synthase | Water + 4 Porphobilinogen -> Hydroxymethylbilane + 4 Ammonium | cytosol | 2.5.1.61, 4.3.1.8 | TW14425_RS0120935 | -
Uroporphyrinogen-Iii Synthase | Hydroxymethylbilane -> Water + Uroporphyrinogen III | cytosol | 4.2.1.75 | TW14425_RS0120940 | -
Uroporphyrinogen Decarboxylase (Uroporphyrinogen Iii) | 4 proton + Uroporphyrinogen III -> 4 Carbon dioxide + Coproporphyrinogen III | cytosol | 4.1.1.37 | TW14425_RS0107465 | -
Coproporphyrinogen Oxidase (O2 Required) | Coproporphyrinogen III + 2 proton + O2 -> 2 Carbon dioxide + 2 Water + Protoporphyrinogen IX | cytosol | 1.3.3.3 | TW14425_RS0105675 | -
uroporphyrinogen decarboxylase (uroporphyrinogen I) | UroporphyrinogenI + 4 proton -> 4 Carbon dioxide + Coproporphyrinogen I | cytosol | 4.1.1.37 | TW14425_RS0107465 | -